One subsystem of C_beijerinckii_13821 (DriesClose/Validation-PaRMMoSaHN), a genome-scale metabolic model of an organism or community that the file does not name: 3 reactions and 6 genes.

1. dTTP:alpha-D-glucose-1-phosphate thymidylyltransferase, EC 2.7.7.24
   Glucose-1-phosphate + TTP <-> PPi + dTDPglucose  (cytosol)
   Genes: EGBHEG_04220 or EGBHEG_07315

2. dTDPglucose 4,6-hydro-lyase, EC 4.2.1.46
   dTDPglucose -> H2O + dTDP-4-oxo-6-deoxy-D-glucose  (cytosol)
   Genes: EGBHEG_04205 or EGBHEG_07325

3. dTDP-4-dehydro-6-deoxy-D-glucose 3,5-epimerase, EC 5.1.3.13
   dTDP-4-oxo-6-deoxy-D-glucose <-> dTDP-4-oxo-L-rhamnose  (cytosol)
   Genes: EGBHEG_04215 or EGBHEG_07320

Genes: EGBHEG_04220, EGBHEG_07315, EGBHEG_04205, EGBHEG_07325, EGBHEG_04215, EGBHEG_07320

Subsystem: dTDP-4-O-demethyl-beta-L-noviose biosynthesis